maintenance in Arabidopsis thaliana
Subsystem of Model Exported from COBRA Toolbox (ankueken/concordant_complexes), a genome-scale metabolic model of Arabidopsis thaliana. It holds 3 reactions and 1 gene.

reaction | equation | compartment | EC | gene rule | PMID
Maintenance | ATP + H2O, water -> ADP + H+, proton + Orthophosphate | cytoplasm | - | __45__ | -
Maintenance | H2O, water + ATP -> H+, proton + ADP + Orthophosphate | unknownCompartment2 | - | __45__ | -
Maintenance | H2O, water + ATP -> H+, proton + ADP + Orthophosphate | mitochondrion | - | __45__ | -